A KEGG organism pathway
Organism: Acinetobacter baumannii MDR-ZJ06 (Prokaryotes > Bacteria > other Gammaproteobacteria > Acinetobacter)
The steps and any description are KEGG's general ones. This genome's genes are matched to them by orthology.

## Reaction sequence 1
1) Anthranilate => Catechol. Anthranilate + Oxygen + NADH + H+ <=> Catechol + Ammonia + CO2 + NAD+ (R00823, EC 1.14.12.1). Catalysed by anthranilate 1,2-dioxygenase (deaminating, decarboxylating) large subunit: antA (ABZJ_01954); anthranilate 1,2-dioxygenase (deaminating, decarboxylating) small subunit: antB (ABZJ_01953); anthranilate 1,2-dioxygenase reductase component: antC (ABZJ_01952). Alternatively: Anthranilate + Oxygen + NADPH + H+ <=> Catechol + Ammonia + CO2 + NADP+ (R00825, EC 1.14.12.1). Catalysed by anthranilate 1,2-dioxygenase (deaminating, decarboxylating) large subunit: antA; anthranilate 1,2-dioxygenase (deaminating, decarboxylating) small subunit: antB; anthranilate 1,2-dioxygenase reductase component: antC.

## Further reactions
  Crotonoyl-CoA => (S)-3-Hydroxybutanoyl-CoA. (S)-3-Hydroxybutanoyl-CoA <=> Crotonoyl-CoA + H2O (R03026, EC 4.2.1.17). Catalysed by enoyl-CoA hydratase: ABZJ_01503, ABZJ_00135, ABZJ_01555.
  Thiobenzamide => Thiobenzamide S-oxide. Thiobenzamide + Oxygen + NADPH + H+ <=> Thiobenzamide S-oxide + NADP+ + H2O (R07836, EC 1.14.13.-). Catalysed by monooxygenase: ABZJ_03434, ABZJ_02001.
  Thiobenzamide S-oxide => Thiobenzamide S,S-dioxide. Thiobenzamide S-oxide + NADPH + H+ + Oxygen <=> Thiobenzamide S,S-dioxide + NADP+ + H2O (R07837, EC 1.14.13.-). Catalysed by monooxygenase: ABZJ_03434, ABZJ_02001.
  Benzamide => Benzoate. Benzamide + H2O <=> Benzoate + Ammonia (R05590, EC 3.5.1.4). Catalysed by amidase: ABZJ_02157.

Name of this pathway: Aminobenzoate degradation - Acinetobacter baumannii MDR-ZJ06
KEGG pathway abz00627
Class: Metabolism > Xenobiotics biodegradation and metabolism

## Modules complete in this genome
  Anthranilate degradation, anthranilate => catechol (M00637)
